Nonribosomal peptide structures - Salmonella enterica subsp. enterica serovar Gallinarum/pullorum CDC1983-67
KEGG pathway sega01054
Organism: Salmonella enterica subsp. enterica serovar Gallinarum/pullorum CDC1983-67 (Prokaryotes > Bacteria > Enterobacteria > Salmonella)
Projected from a reference pathway through KEGG orthologs, so not all of it need apply to this organism.
Class: Metabolism > Metabolism of terpenoids and polyketides

[Genes]
- SPUCDC_4485: putative aspartate racemase [K01779; EC 5.1.1.13]

[Compounds on the reference map, across all species]
L-Serine; Viomycin; Bleomycin B2; Microcystin LR; Gramicidin S; Pristinamycin IA; Mycosubtilin; Tyrocidine; Fengycin; Surfactin; Lichenysin D; Iturin A; Bacillomycin D; Syringomycin; Bacitracin A; Aminomalonyl-[acp]; Colibactin
